AGORA2 Escherichia coli SE15: Fatty acid synthesis
Organism: Escherichia coli SE15
127 reactions and 13 genes.

1. 2-methylpropionyl-ACPmalonyl-[acyl-carrier-protein] C-acyltransferase (decarboxylating) (3OAS2M3), EC 2.3.1.41
   2-methylpropionyl-ACP,isobutyryl-ACP + H+ + Malonyl-[acyl-carrier protein] => 4-methyl-3-oxo-pentanoyl-ACP + acyl carrier protein + CO2  (cytosol)
   Genes: ECSF_RS05265 and ECSF_RS05285
   MetaNetX MNXR47568

2. 4-methyl-3-oxo-pentanoyl-ACPNADP+ oxidoreductase (3OAR4M5), EC 1.1.1.100
   4-methyl-3-oxo-pentanoyl-ACP + H+ + NADPH <=> 4-methyl-3-hydroxy-pentanoyl-ACP + NADP+  (cytosol)
   Genes: ECSF_RS03395 or ECSF_RS02675 or ECSF_RS05275 or ECSF_RS21800
   MetaNetX MNXR27684

3. 3-methylbutanoyl-ACPmalonyl-[acyl-carrier-protein] C-acyltransferase (decarboxylating) (3OAS3M4), EC 2.3.1.41
   3-methylbutanoyl-ACP,isovaleryl-ACP + H+ + Malonyl-[acyl-carrier protein] => 5-methyl-3-oxo-hexanoyl-ACP + acyl carrier protein + CO2  (cytosol)
   Genes: ECSF_RS05285 and ECSF_RS05265
   MetaNetX MNXR47561

4. 5-methyl-3-oxo-hexanoyl-ACPNADP+ oxidoreductase (3OAR5M6), EC 1.1.1.100
   5-methyl-3-oxo-hexanoyl-ACP + H+ + NADPH <=> 5-methyl-3-hydroxy-hexanoyl-ACP + NADP+  (cytosol)
   Genes: ECSF_RS21800 or ECSF_RS05275 or ECSF_RS02675 or ECSF_RS03395
   MetaNetX MNXR27659

5. 5-methyl-3-hydroxy-hexanoyl-ACP hydro-lyase (3HAD5M6), EC 4.2.1.59
   5-methyl-3-hydroxy-hexanoyl-ACP => 5-methyl-trans-hex-2-enoyl-ACP + H2O  (cytosol)
   MetaNetX MNXR27660

6. 5-methyl-trans-hex-2-enoyl-ACPNAD+ oxidoreductase (A-specific) (EAR5M6x), EC 1.3.1.9
   5-methyl-trans-hex-2-enoyl-ACP + H+ + NADH => 5-methyl-hexanoyl-ACP + NAD+  (cytosol)
   Genes: ECSF_RS06760
   MetaNetX MNXR27713

7. 5-methyl-hexanoyl-ACPmalonyl-[acyl-carrier-protein] C-acyltransferase (decarboxylating) (3OAS5M6), EC 2.3.1.41
   5-methyl-hexanoyl-ACP + H+ + Malonyl-[acyl-carrier protein] => 7-methyl-3-oxo-octanoyl-ACP + acyl carrier protein + CO2  (cytosol)
   Genes: ECSF_RS05265 and ECSF_RS05285
   MetaNetX MNXR47562

8. 7-methyl-3-oxo-octanoyl-ACPNADP+ oxidoreductase (3OAR7M8), EC 1.1.1.100
   7-methyl-3-oxo-octanoyl-ACP + H+ + NADPH <=> 7-methyl-3-hydroxy-octanoyl-ACP + NADP+  (cytosol)
   Genes: ECSF_RS05275 or ECSF_RS21800 or ECSF_RS02675 or ECSF_RS03395
   MetaNetX MNXR27663

9. 7-methyl-3-hydroxy-octanoyl-ACP hydro-lyase (3HAD7M8), EC 4.2.1.59
   7-methyl-3-hydroxy-octanoyl-ACP => 7-methyl-trans-oct-2-enoyl-ACP + H2O  (cytosol)
   MetaNetX MNXR27664

10. 7-methyl-trans-oct-2-enoyl-ACPNAD+ oxidoreductase (A-specific) (EAR7M8x), EC 1.3.1.9
   7-methyl-trans-oct-2-enoyl-ACP + H+ + NADH => 7-methyl-octanoyl-ACP + NAD+  (cytosol)
   Genes: ECSF_RS06760
   MetaNetX MNXR27714

11. 7-methyl-octanoyl-ACPmalonyl-[acyl-carrier-protein] C-acyltransferase (decarboxylating) (3OAS7M8), EC 2.3.1.41
   7-methyl-octanoyl-ACP + H+ + Malonyl-[acyl-carrier protein] => 9-methyl-3-oxo-decanoyl-ACP + acyl carrier protein + CO2  (cytosol)
   Genes: ECSF_RS05285 and ECSF_RS05265
   MetaNetX MNXR47563

12. 9-methyl-3-oxo-decanoyl-ACPNADP+ oxidoreductase (3OAR9M10), EC 1.1.1.100
   9-methyl-3-oxo-decanoyl-ACP + H+ + NADPH <=> 9-methyl-3-hydroxy-decanoyl-ACP + NADP+  (cytosol)
   Genes: ECSF_RS02675 or ECSF_RS21800 or ECSF_RS05275 or ECSF_RS03395
   MetaNetX MNXR27667

13. 9-methyl-3-hydroxy-decanoyl-ACP hydro-lyase (3HAD9M10), EC 4.2.1.59
   9-methyl-3-hydroxy-decanoyl-ACP => 9-methyl-trans-dec-2-enoyl-ACP + H2O  (cytosol)
   MetaNetX MNXR27668

14. 9-methyl-trans-dec-2-enoyl-ACPNAD+ oxidoreductase (A-specific) (EAR9M10x), EC 1.3.1.9
   9-methyl-trans-dec-2-enoyl-ACP + H+ + NADH => 9-methyl-decanoyl-ACP + NAD+  (cytosol)
   Genes: ECSF_RS06760
   MetaNetX MNXR27715

15. 9-methyl-decanoyl-ACPmalonyl-[acyl-carrier-protein] C-acyltransferase (decarboxylating) (3OAS9M10), EC 2.3.1.41
   9-methyl-decanoyl-ACP + H+ + Malonyl-[acyl-carrier protein] => 11-methyl-3-oxo-dodecanoyl-ACP + acyl carrier protein + CO2  (cytosol)
   Genes: ECSF_RS05265 and ECSF_RS05285
   MetaNetX MNXR47564

16. 11-methyl-3-oxo-dodecanoyl-ACPNADP+ oxidoreductase (3OAR11M12), EC 1.1.1.100
   11-methyl-3-oxo-dodecanoyl-ACP + H+ + NADPH <=> 11-methyl-3-hydroxy-dodecanoyl-ACP + NADP+  (cytosol)
   Genes: ECSF_RS03395 or ECSF_RS05275 or ECSF_RS21800 or ECSF_RS02675
   MetaNetX MNXR27671

17. 11-methyl-3-hydroxy-dodecanoyl-ACP hydro-lyase (3HAD11M12), EC 4.2.1.59
   11-methyl-3-hydroxy-dodecanoyl-ACP => 11-methyl-trans-dodec-2-enoyl-ACP + H2O  (cytosol)
   MetaNetX MNXR27672

18. 11-methyl-trans-dodec-2-enoyl-ACPNAD+ oxidoreductase (A-specific) (EAR11M12x), EC 1.3.1.9
   11-methyl-trans-dodec-2-enoyl-ACP + H+ + NADH => 11-methyl-dodecanoyl-ACP + NAD+  (cytosol)
   Genes: ECSF_RS06760
   MetaNetX MNXR27716

19. 11-methyl-dodecanoyl-ACPmalonyl-[acyl-carrier-protein] C-acyltransferase (decarboxylating) (3OAS11M12), EC 2.3.1.41
   11-methyl-dodecanoyl-ACP + H+ + Malonyl-[acyl-carrier protein] => 13-methyl-3-oxo-tetra-decanoyl-ACP + acyl carrier protein + CO2  (cytosol)
   Genes: ECSF_RS05265 and ECSF_RS05285
   MetaNetX MNXR47565

20. 13-methyl-3-oxo-tetra-decanoyl-ACPNADP+ oxidoreductase (3OAR13M14), EC 1.1.1.100
   13-methyl-3-oxo-tetra-decanoyl-ACP + H+ + NADPH <=> 13-methyl-3-hydroxy-tetra-decanoyl-ACP + NADP+  (cytosol)
   Genes: ECSF_RS02675 or ECSF_RS05275 or ECSF_RS21800 or ECSF_RS03395
   MetaNetX MNXR27675

21. 13-methyl-3-hydroxy-tetra-decanoyl-ACP hydro-lyase (3HAD13M14), EC 4.2.1.59
   13-methyl-3-hydroxy-tetra-decanoyl-ACP => 13-methyl-trans-tetra-dec-2-enoyl-ACP + H2O  (cytosol)
   MetaNetX MNXR27676

22. 13-methyl-trans-tetra-dec-2-enoyl-ACPNAD+ oxidoreductase (A-specific) (EAR13M14x), EC 1.3.1.9
   13-methyl-trans-tetra-dec-2-enoyl-ACP + H+ + NADH => 13-methyl-tetra-decanoyl-ACP + NAD+  (cytosol)
   Genes: ECSF_RS06760
   MetaNetX MNXR27717

23. 13-methyl-tetra-decanoyl-ACPmalonyl-[acyl-carrier-protein] C-acyltransferase (decarboxylating) (3OAS13M14), EC 2.3.1.41
   13-methyl-tetra-decanoyl-ACP + H+ + Malonyl-[acyl-carrier protein] => 15-methyl-3-oxo-hexa-decanoyl-ACP + acyl carrier protein + CO2  (cytosol)
   Genes: ECSF_RS05265 and ECSF_RS05285
   MetaNetX MNXR47566

24. 15-methyl-3-oxo-hexa-decanoyl-ACPNADP+ oxidoreductase (3OAR15M16), EC 1.1.1.100
   15-methyl-3-oxo-hexa-decanoyl-ACP + H+ + NADPH <=> 15-methyl-3-hydroxy-hexa-decanoyl-ACP + NADP+  (cytosol)
   Genes: ECSF_RS03395 or ECSF_RS05275 or ECSF_RS21800 or ECSF_RS02675
   MetaNetX MNXR27679

25. 15-methyl-3-hydroxy-hexa-decanoyl-ACP hydro-lyase (3HAD15M16), EC 4.2.1.59
   15-methyl-3-hydroxy-hexa-decanoyl-ACP => 15-methyl-trans-hexa-dec-2-enoyl-ACP + H2O  (cytosol)
   MetaNetX MNXR27680

26. 15-methyl-trans-hexa-dec-2-enoyl-ACPNAD+ oxidoreductase (A-specific) (EAR15M16x), EC 1.3.1.9
   15-methyl-trans-hexa-dec-2-enoyl-ACP + H+ + NADH => 15-methyl-hexa-decanoyl-ACP + NAD+  (cytosol)
   Genes: ECSF_RS06760
   MetaNetX MNXR27718

27. 4-methyl-3-oxo-hexanoyl-ACPmalonyl-[acyl-carrier-protein] C-acyltransferase (decarboxylating) (3OAS4M3O6), EC 2.3.1.41
   2-methylbutanoyl-ACP,2-methylbutyryl-ACP + H+ + Malonyl-[acyl-carrier protein] => 4-methyl-3-oxo-hexanoyl-ACP + acyl carrier protein + CO2  (cytosol)
   Genes: ECSF_RS05285 and ECSF_RS05265
   MetaNetX MNXR47554

28. 4-methyl-3-oxo-hexanoyl-ACPNADP+ oxidoreductase (3OAR4M6), EC 1.1.1.100
   4-methyl-3-oxo-hexanoyl-ACP + H+ + NADPH <=> 4-methyl-3-hydroxy-hexanoyl-ACP + NADP+  (cytosol)
   Genes: ECSF_RS21800 or ECSF_RS05275 or ECSF_RS02675 or ECSF_RS03395
   MetaNetX MNXR27634

29. 4-methyl-3-hydroxy-hexanoyl-ACP hydro-lyase (3HAD4M6), EC 4.2.1.59
   4-methyl-3-hydroxy-hexanoyl-ACP => 4-methyl-trans-hex-2-enoyl-ACP + H2O  (cytosol)
   MetaNetX MNXR27635

30. 4-methyl-trans-hex-2-enoyl-ACPNAD+ oxidoreductase (A-specific) (EAR4M6x), EC 1.3.1.9
   4-methyl-trans-hex-2-enoyl-ACP + H+ + NADH => 4-methyl-hexanoyl-ACP + NAD+  (cytosol)
   Genes: ECSF_RS06760
   MetaNetX MNXR27707

31. 4-methyl-hexanoyl-ACPmalonyl-[acyl-carrier-protein] C-acyltransferase (decarboxylating) (3OAS4M6), EC 2.3.1.41
   4-methyl-hexanoyl-ACP + H+ + Malonyl-[acyl-carrier protein] => 6-methyl-3-oxo-octanoyl-ACP + acyl carrier protein + CO2  (cytosol)
   Genes: ECSF_RS05265 and ECSF_RS05285
   MetaNetX MNXR47555

32. 6-methyl-3-oxo-octanoyl-ACPNADP+ oxidoreductase (3OAR6M8), EC 1.1.1.100
   6-methyl-3-oxo-octanoyl-ACP + H+ + NADPH <=> 6-methyl-3-hydroxy-octanoyl-ACP + NADP+  (cytosol)
   Genes: ECSF_RS03395 or ECSF_RS02675 or ECSF_RS05275 or ECSF_RS21800
   MetaNetX MNXR27638

33. 6-methyl-3-hydroxy-octanoyl-ACP hydro-lyase (3HAD6M8), EC 4.2.1.59
   6-methyl-3-hydroxy-octanoyl-ACP => 6-methyl-trans-oct-2-enoyl-ACP + H2O  (cytosol)
   MetaNetX MNXR27639

34. 6-methyl-trans-oct-2-enoyl-ACPNAD+ oxidoreductase (A-specific) (EAR6M8x), EC 1.3.1.9
   6-methyl-trans-oct-2-enoyl-ACP + H+ + NADH => 6-methyl-octanoyl-ACP + NAD+  (cytosol)
   Genes: ECSF_RS06760
   MetaNetX MNXR27708

35. 6-methyl-octanoyl-ACPmalonyl-[acyl-carrier-protein] C-acyltransferase (decarboxylating) (3OAS6M8), EC 2.3.1.41
   6-methyl-octanoyl-ACP + H+ + Malonyl-[acyl-carrier protein] => 8-methyl-3-oxo-decanoyl-ACP + acyl carrier protein + CO2  (cytosol)
   Genes: ECSF_RS05265 and ECSF_RS05285
   MetaNetX MNXR47556

36. 8-methyl-3-oxo-decanoyl-ACPNADP+ oxidoreductase (3OAR8M10), EC 1.1.1.100
   8-methyl-3-oxo-decanoyl-ACP + H+ + NADPH <=> 8-methyl-3-hydroxy-decanoyl-ACP + NADP+  (cytosol)
   Genes: ECSF_RS02675 or ECSF_RS21800 or ECSF_RS05275 or ECSF_RS03395
   MetaNetX MNXR27642

37. 8-methyl-3-hydroxy-decanoyl-ACP hydro-lyase (3HAD8M10), EC 4.2.1.59
   8-methyl-3-hydroxy-decanoyl-ACP => 8-methyl-trans-dec-2-enoyl-ACP + H2O  (cytosol)
   MetaNetX MNXR27643

38. 8-methyl-trans-dec-2-enoyl-ACPNAD+ oxidoreductase (A-specific) (EAR8M10x), EC 1.3.1.9
   8-methyl-trans-dec-2-enoyl-ACP + H+ + NADH => 8-methyl-decanoyl-ACP + NAD+  (cytosol)
   Genes: ECSF_RS06760
   MetaNetX MNXR27709

39. 8-methyl-decanoyl-ACPmalonyl-[acyl-carrier-protein] C-acyltransferase (decarboxylating) (3OAS8M10), EC 2.3.1.41
   8-methyl-decanoyl-ACP + H+ + Malonyl-[acyl-carrier protein] => 10-methyl-3-oxo-dodecanoyl-ACP + acyl carrier protein + CO2  (cytosol)
   Genes: ECSF_RS05265 and ECSF_RS05285
   MetaNetX MNXR47557

40. 10-methyl-3-oxo-dodecanoyl-ACPNADP+ oxidoreductase (3OAR10M12), EC 1.1.1.100
   10-methyl-3-oxo-dodecanoyl-ACP + H+ + NADPH <=> 10-methyl-3-hydroxy-dodecanoyl-ACP + NADP+  (cytosol)
   Genes: ECSF_RS02675 or ECSF_RS21800 or ECSF_RS05275 or ECSF_RS03395
   MetaNetX MNXR27646

41. 10-methyl-3-hydroxy-dodecanoyl-ACP hydro-lyase (3HAD10M12), EC 4.2.1.59
   10-methyl-3-hydroxy-dodecanoyl-ACP => 10-methyl-trans-dodec-2-enoyl-ACP + H2O  (cytosol)
   MetaNetX MNXR27647

42. 10-methyl-trans-dodec-2-enoyl-ACPNAD+ oxidoreductase (A-specific) (EAR10M12x), EC 1.3.1.9
   10-methyl-trans-dodec-2-enoyl-ACP + H+ + NADH => 10-methyl-dodecanoyl-ACP + NAD+  (cytosol)
   Genes: ECSF_RS06760
   MetaNetX MNXR27710

43. 10-methyl-dodecanoyl-ACPmalonyl-[acyl-carrier-protein] C-acyltransferase (decarboxylating) (3OAS10M12), EC 2.3.1.41
   10-methyl-dodecanoyl-ACP + H+ + Malonyl-[acyl-carrier protein] => 12-methyl-3-oxo-tetra-decanoyl-ACP + acyl carrier protein + CO2  (cytosol)
   Genes: ECSF_RS05265 and ECSF_RS05285
   MetaNetX MNXR47558

44. 12-methyl-3-oxo-tetra-decanoyl-ACPNADP+ oxidoreductase (3OAR12M14), EC 1.1.1.100
   12-methyl-3-oxo-tetra-decanoyl-ACP + H+ + NADPH <=> 12-methyl-3-hydroxy-tetra-decanoyl-ACP + NADP+  (cytosol)
   Genes: ECSF_RS03395 or ECSF_RS02675 or ECSF_RS21800 or ECSF_RS05275
   MetaNetX MNXR27650

45. 12-methyl-3-hydroxy-tetra-decanoyl-ACP hydro-lyase (3HAD12M14), EC 4.2.1.59
   12-methyl-3-hydroxy-tetra-decanoyl-ACP => 12-methyl-trans-tetra-dec-2-enoyl-ACP + H2O  (cytosol)
   MetaNetX MNXR27651

46. 12-methyl-trans-tetra-dec-2-enoyl-ACPNAD+ oxidoreductase (A-specific) (EAR12M14x), EC 1.3.1.9
   12-methyl-trans-tetra-dec-2-enoyl-ACP + H+ + NADH => 12-methyl-tetra-decanoyl-ACP + NAD+  (cytosol)
   Genes: ECSF_RS06760
   MetaNetX MNXR27711

47. 12-methyl-tetra-decanoyl-ACPmalonyl-[acyl-carrier-protein] C-acyltransferase (decarboxylating) (3OAS12M14), EC 2.3.1.41
   12-methyl-tetra-decanoyl-ACP + H+ + Malonyl-[acyl-carrier protein] => 14-methyl-3-oxo-hexa-decanoyl-ACP + acyl carrier protein + CO2  (cytosol)
   Genes: ECSF_RS05265 and ECSF_RS05285
   MetaNetX MNXR47559

48. 14-methyl-3-oxo-hexa-decanoyl-ACPNADP+ oxidoreductase (3OAR14M16), EC 1.1.1.100
   14-methyl-3-oxo-hexa-decanoyl-ACP + H+ + NADPH <=> 14-methyl-3-hydroxy-hexa-decanoyl-ACP + NADP+  (cytosol)
   Genes: ECSF_RS02675 or ECSF_RS05275 or ECSF_RS21800 or ECSF_RS03395
   MetaNetX MNXR27654

49. 14-methyl-3-hydroxy-hexa-decanoyl-ACP hydro-lyase (3HAD14M16), EC 4.2.1.59
   14-methyl-3-hydroxy-hexa-decanoyl-ACP => 14-methyl-trans-hexa-dec-2-enoyl-ACP + H2O  (cytosol)
   MetaNetX MNXR27655

50. 14-methyl-trans-hexa-dec-2-enoyl-ACPNAD+ oxidoreductase (A-specific) (EAR14M16x), EC 1.3.1.9
   14-methyl-trans-hexa-dec-2-enoyl-ACP + H+ + NADH => 14-methyl-hexa-decanoyl-ACP + NAD+  (cytosol)
   Genes: ECSF_RS06760
   MetaNetX MNXR27712

51. 10-methyl-trans-undec-2-enoyl-ACPNAD+ oxidoreductase (A-specific) (EAR10M11x), EC 1.3.1.9
   10-methyl-trans-undec-2-enoyl-ACP + H+ + NADH => 10-methyl-undecanoyl-ACP + NAD+  (cytosol)
   Genes: ECSF_RS06760
   MetaNetX MNXR27722

52. 10-methyl-undecanoyl-ACPmalonyl-[acyl-carrier-protein] C-acyltransferase (decarboxylating) (3OAS10M11), EC 2.3.1.41
   10-methyl-undecanoyl-ACP + H+ + Malonyl-[acyl-carrier protein] => 12-methyl-3-oxo-tridecanoyl-ACP + acyl carrier protein + CO2  (cytosol)
   Genes: ECSF_RS05265 and ECSF_RS05285
   MetaNetX MNXR47572

53. 12-methyl-3-oxo-tridecanoyl-ACPNADP+ oxidoreductase (3OAR12M13), EC 1.1.1.100
   12-methyl-3-oxo-tridecanoyl-ACP + H+ + NADPH <=> 12-methyl-3-hydroxy-tridecanoyl-ACP + NADP+  (cytosol)
   Genes: ECSF_RS02675 or ECSF_RS05275 or ECSF_RS21800 or ECSF_RS03395
   MetaNetX MNXR27700

54. 12-methyl-trans-tridec-2-enoyl-ACPNAD+ oxidoreductase (A-specific) (EAR12M13x), EC 1.3.1.9
   12-methyl-trans-tridec-2-enoyl-ACP + H+ + NADH => 12-methyl-tridecanoyl-ACP + NAD+  (cytosol)
   Genes: ECSF_RS06760
   MetaNetX MNXR27723

55. 12-methyl-tridecanoyl-ACPmalonyl-[acyl-carrier-protein] C-acyltransferase (decarboxylating) (3OAS12M13), EC 2.3.1.41
   12-methyl-tridecanoyl-ACP + H+ + Malonyl-[acyl-carrier protein] => 14-methyl-3-oxo-pentadecanoyl-ACP + acyl carrier protein + CO2  (cytosol)
   Genes: ECSF_RS05285 and ECSF_RS05265
   MetaNetX MNXR47573

56. 14-methyl-3-oxo-pentadecanoyl-ACPNADP+ oxidoreductase (3OAR14M15), EC 1.1.1.100
   14-methyl-3-oxo-pentadecanoyl-ACP + H+ + NADPH <=> 14-methyl-3-hydroxy-pentadecanoyl-ACP + NADP+  (cytosol)
   Genes: ECSF_RS03395 or ECSF_RS02675 or ECSF_RS21800 or ECSF_RS05275
   MetaNetX MNXR27704

57. 14-methyl-trans-pentadec-2-enoyl-ACPNAD+ oxidoreductase (A-specific) (EAR14M15x), EC 1.3.1.9
   14-methyl-trans-pentadec-2-enoyl-ACP + H+ + NADH => 14-methyl-pentadecanoyl-ACP + NAD+  (cytosol)
   Genes: ECSF_RS06760
   MetaNetX MNXR27724

58. 4-methyl-trans-pent-2-enoyl-ACPNAD+ oxidoreductase (A-specific) (EAR4M5x), EC 1.3.1.9
   4-methyl-trans-pent-2-enoyl-ACP + H+ + NADH => 4-methyl-pentanoyl-ACP + NAD+  (cytosol)
   Genes: ECSF_RS06760
   MetaNetX MNXR27719

59. 4-methyl-pentanoyl-ACPmalonyl-[acyl-carrier-protein] C-acyltransferase (decarboxylating) (3OAS4M5), EC 2.3.1.41
   4-methyl-pentanoyl-ACP + H+ + Malonyl-[acyl-carrier protein] => 6-methyl-3-oxo-heptanoyl-ACP + acyl carrier protein + CO2  (cytosol)
   Genes: ECSF_RS05285 and ECSF_RS05265
   MetaNetX MNXR47569

60. 6-methyl-3-oxo-heptanoyl-ACPNADP+ oxidoreductase (3OAR6M7), EC 1.1.1.100
   6-methyl-3-oxo-heptanoyl-ACP + H+ + NADPH <=> 6-methyl-3-hydroxy-heptanoyl-ACP + NADP+  (cytosol)
   Genes: ECSF_RS03395 or ECSF_RS05275 or ECSF_RS21800 or ECSF_RS02675
   MetaNetX MNXR27688

61. 6-methyl-trans-hept-2-enoyl-ACPNAD+ oxidoreductase (A-specific) (EAR6M7x), EC 1.3.1.9
   6-methyl-trans-hept-2-enoyl-ACP + H+ + NADH => 6-methyl-heptanoyl-ACP + NAD+  (cytosol)
   Genes: ECSF_RS06760
   MetaNetX MNXR27720

62. 6-methyl-heptanoyl-ACPmalonyl-[acyl-carrier-protein] C-acyltransferase (decarboxylating) (3OAS6M7), EC 2.3.1.41
   6-methyl-heptanoyl-ACP + H+ + Malonyl-[acyl-carrier protein] => 8-methyl-3-oxo-nonanoyl-ACP + acyl carrier protein + CO2  (cytosol)
   Genes: ECSF_RS05265 and ECSF_RS05285
   MetaNetX MNXR47570

63. 8-methyl-3-oxo-nonanoyl-ACPNADP+ oxidoreductase (3OAR8M9), EC 1.1.1.100
   8-methyl-3-oxo-nonanoyl-ACP + H+ + NADPH <=> 8-methyl-3-hydroxy-nonanoyl-ACP + NADP+  (cytosol)
   Genes: ECSF_RS02675 or ECSF_RS21800 or ECSF_RS05275 or ECSF_RS03395
   MetaNetX MNXR27692

64. 8-methyl-trans-non-2-enoyl-ACPNAD+ oxidoreductase (A-specific) (EAR8M9x), EC 1.3.1.9
   8-methyl-trans-non-2-enoyl-ACP + H+ + NADH => 8-methyl-nonanoyl-ACP + NAD+  (cytosol)
   Genes: ECSF_RS06760
   MetaNetX MNXR27721

65. 8-methyl-nonanoyl-ACPmalonyl-[acyl-carrier-protein] C-acyltransferase (decarboxylating) (3OAS8M9), EC 2.3.1.41
   8-methyl-nonanoyl-ACP + H+ + Malonyl-[acyl-carrier protein] => 10-methyl-3-oxo-undecanoyl-ACP + acyl carrier protein + CO2  (cytosol)
   Genes: ECSF_RS05285 and ECSF_RS05265
   MetaNetX MNXR47571

66. 10-methyl-3-oxo-undecanoyl-ACPNADP+ oxidoreductase (3OAR10M11), EC 1.1.1.100
   10-methyl-3-oxo-undecanoyl-ACP + H+ + NADPH <=> 10-methyl-3-hydroxy-undecanoyl-ACP + NADP+  (cytosol)
   Genes: ECSF_RS05275 or ECSF_RS21800 or ECSF_RS02675 or ECSF_RS03395
   MetaNetX MNXR27696

67. 3-hydroxyacyl-CoA dehydratase (3-hydroxyisobutyryl-CoA) (ECOAH12), EC 4.2.1.17
   2-Methylprop-2-enoyl-CoA + H2O => (S)-3-Hydroxyisobutyryl-CoA  (cytosol)
   Genes: ECSF_RS19670 or ECSF_RS11830
   MetaNetX MNXR32870

68. 3-hydroxyacyl-CoA ((R)-3-hydroxybutanoyl-CoA) (ECOAH1R), EC 4.2.1.55
   (R)-3-hydroxybutanoyl-CoA(4-) <=> crotonoyl-CoA(4-) + H2O  (cytosol)
   Genes: ECSF_RS20835 or ECSF_RS21790
   MetaNetX MNXR154

69. 3-hydroxyacyl-CoA dehydratase (3-hydroxybutanoyl-CoA) (ECOAH1), EC 4.2.1.17
   (S)-3-hydroxybutanoyl-CoA(4-) <=> crotonoyl-CoA(4-) + H2O  (cytosol)
   Genes: ECSF_RS11830 or ECSF_RS19670
   MetaNetX MNXR1863

70. 2-Methylprop-2-enoyl-CoA (2-Methylbut-2-enoyl-CoA) (ECOAH9), EC 4.2.1.17
   2-methylcrotonoyl-CoA(4-) + H2O <=> (2S,3S)-3-hydroxy-2-methylbutanoyl-CoA(4-)  (cytosol)
   Genes: ECSF_RS19670 or ECSF_RS11830
   MetaNetX MNXR1873

71. 3-hydroxyacyl-CoA dehydrogenase (2-Methylacetoacetyl-CoA) (HACD9), EC 1.1.1.35
   (2S,3S)-3-hydroxy-2-methylbutanoyl-CoA(4-) + NAD+ <=> 2-methylacetoacetyl-CoA(4-) + H+ + NADH  (cytosol)
   Genes: unknown gene and (ECSF_RS11830 or ECSF_RS19670)
   MetaNetX MNXR2909

72. Fatty-Acid- Coenzyme A Ligase (Tetradecanoate) (FACOAL140i), EC 6.2.1.3
   ATP + CoA + tetradecanoate (n-C14:0) => AMP + Diphosphate + Tetradecanoyl-CoA (n-C14:0CoA)  (cytosol)
   Genes: ECSF_RS08810

73. C160 Fatty Acid Activation (FACOAL160i), EC 6.2.1.3
   ATP + CoA + Hexadecanoate (n-C16:0) => AMP + Palmitoyl-CoA (n-C16:0CoA) + Diphosphate  (cytosol)
   Genes: ECSF_RS08810

74. Fatty-Acid- Coenzyme A Ligase (Hexadecenoate) (FACOAL161)
   ATP + CoA + Hexadecenoate (n-C16:1) <=> AMP + Hexadecenoyl-CoA (n-C16:1CoA) + Diphosphate  (cytosol)
   Genes: ECSF_RS08810
   MetaNetX MNXR99156

75. C180 Fatty Acid Activation (FACOAL180i), EC 6.2.1.3
   ATP + CoA + octadecanoate (n-C18:0) => AMP + Diphosphate + Stearoyl-CoA (n-C18:0CoA)  (cytosol)
   Genes: ECSF_RS08810

76. C181 Fatty Acid Activation (FACOAL181i), EC 6.2.1.3
   ATP + CoA + octadecenoate (n-C18:1) => AMP + Octadecenoyl-CoA (n-C18:1CoA) + Diphosphate  (cytosol)
   Genes: ECSF_RS08810

77. fatty-acid--CoA ligase (ANTEISO15) (FACOALAI15), EC 6.2.1.3
   ATP + CoA + Fatty acid (Anteiso-C15:0) <=> fa4coa,Anteiso-C15:0 CoA Anteisopentadecanoyl-CoA + AMP + Diphosphate  (cytosol)
   Genes: ECSF_RS08810
   MetaNetX MNXR27602

78. fatty-acid--CoA ligase (ANTEISO17) (FACOALAI17), EC 6.2.1.3
   ATP + CoA + Fatty acid (Anteiso-C17:0) <=> fa12coa,Anteiso-C17:0 CoA Anteisoheptadecanoyl-CoA + AMP + Diphosphate  (cytosol)
   Genes: ECSF_RS08810
   MetaNetX MNXR27605

79. fatty-acid--CoA ligase (ISO14) (FACOALI14), EC 6.2.1.3
   ATP + CoA + Fatty acid (Iso-C14:0) <=> AMP + fa1coa,Iso-C14:0 CoA Isotetradecanoyl-CoA + Diphosphate  (cytosol)
   Genes: ECSF_RS08810
   MetaNetX MNXR27601

80. fatty-acid--CoA ligase (ISO15) (FACOALI15), EC 6.2.1.3
   ATP + CoA + Fatty acid (Iso-C15:0) <=> AMP + fa3coa,Iso-C15:0 CoA Isopentadecanoyl-CoA + Diphosphate  (cytosol)
   Genes: ECSF_RS08810
   MetaNetX MNXR27603

81. fatty-acid--CoA ligase (ISO16) (FACOALI16), EC 6.2.1.3
   ATP + CoA + Fatty acid (iso-C16:0) <=> AMP + fa6coa,Iso-C16:0 CoA Isohexadecanoyl-CoA + Diphosphate  (cytosol)
   Genes: ECSF_RS08810
   MetaNetX MNXR27604

82. fatty-acid--CoA ligase (ISO17) (FACOALI17), EC 6.2.1.3
   ATP + CoA + Fatty acid (Iso-C17:0) <=> AMP + fa11coa, Iso-C17:0 CoA Isoheptadecanoyl-CoA + Diphosphate  (cytosol)
   Genes: ECSF_RS08810
   MetaNetX MNXR27606

83. 3-hydroxyacyl-CoA dehydrogenase (acetoacetyl-CoA) (HACD1), EC 1.1.1.35
   Acetoacetyl-CoA + H+ + NADH <=> (S)-3-hydroxybutanoyl-CoA(4-) + NAD+  (cytosol)
   Genes: (ECSF_RS19670 or ECSF_RS11830) and unknown gene
   MetaNetX MNXR2899

84. 3-hydroxyacyl-CoA dehydrogenase (3-oxohexanoyl-CoA) (HACD2), EC 1.1.1.35
   3-Oxohexanoyl-CoA + H+ + NADH <=> (S)-3-Hydroxyhexanoyl-CoA + NAD+  (cytosol)
   Genes: unknown gene and (ECSF_RS11830 or ECSF_RS19670)
   MetaNetX MNXR2901

85. 3-hydroxyacyl-CoA dehydrogenase (3-oxooctanoyl-CoA) (HACD3), EC 1.1.1.35
   3-Oxooctanoyl-CoA + H+ + NADH <=> (S)-3-Hydroxyoctanoyl-CoA + NAD+  (cytosol)
   Genes: (ECSF_RS11830 or ECSF_RS19670) and unknown gene
   MetaNetX MNXR2902

86. 3-hydroxyacyl-CoA dehydratase (3-hydroxyoctanoyl-CoA) (ECOAH3), EC 4.2.1.17
   (S)-3-Hydroxyoctanoyl-CoA <=> H2O + trans-Oct-2-enoyl-CoA  (cytosol)
   Genes: ECSF_RS11830 or ECSF_RS19670
   MetaNetX MNXR1867

87. 3-hydroxyacyl-CoA dehydrogenase (3-oxodecanoyl-CoA) (HACD4), EC 1.1.1.35
   3-Oxodecanoyl-CoA + H+ + NADH <=> (S)-3-Hydroxydecanoyl-CoA + NAD+  (cytosol)
   Genes: unknown gene and (ECSF_RS19670 or ECSF_RS11830)
   MetaNetX MNXR2903

88. 3-hydroxyacyl-CoA dehydratase (3-hydroxydecanoyl-CoA) (ECOAH4), EC 4.2.1.17
   (S)-3-Hydroxydecanoyl-CoA <=> trans-Dec-2-enoyl-CoA + H2O  (cytosol)
   Genes: ECSF_RS11830 or ECSF_RS19670
   MetaNetX MNXR1868

89. 3-hydroxyacyl-CoA dehydrogenase (3-oxododecanoyl-CoA) (HACD5), EC 1.1.1.35
   3-Oxododecanoyl-CoA + H+ + NADH <=> (S)-3-Hydroxydodecanoyl-CoA + NAD+  (cytosol)
   Genes: unknown gene and (ECSF_RS11830 or ECSF_RS19670)
   MetaNetX MNXR2904

90. 3-hydroxyacyl-CoA dehydratase (3-hydroxydodecanoyl-CoA) (ECOAH5), EC 4.2.1.17
   (S)-3-Hydroxydodecanoyl-CoA <=> trans-Dodec-2-enoyl-CoA + H2O  (cytosol)
   Genes: ECSF_RS19670 or ECSF_RS11830
   MetaNetX MNXR1869

91. 3-hydroxyacyl-CoA dehydrogenase (3-oxotetradecanoyl-CoA) (HACD6), EC 1.1.1.35
   3-Oxotetradecanoyl-CoA + H+ + NADH <=> (S)-3-Hydroxytetradecanoyl-CoA + NAD+  (cytosol)
   Genes: unknown gene and (ECSF_RS11830 or ECSF_RS19670)
   MetaNetX MNXR2905

92. 3-hydroxyacyl-CoA dehydratase (3-hydroxytetradecanoyl-CoA) (ECOAH6), EC 4.2.1.17
   (S)-3-Hydroxytetradecanoyl-CoA <=> H2O + trans-Tetradec-2-enoyl-CoA  (cytosol)
   Genes: ECSF_RS19670 or ECSF_RS11830
   MetaNetX MNXR1870

93. 3-hydroxyacyl-CoA dehydrogenase (3-oxohexadecanoyl-CoA) (HACD7), EC 1.1.1.35
   3-oxopalmitoyl-CoA(4-) + H+ + NADH <=> (S)-3-Hydroxyhexadecanoyl-CoA + NAD+  (cytosol)
   Genes: (ECSF_RS11830 or ECSF_RS19670) and unknown gene
   MetaNetX MNXR2906

94. 3-hydroxyacyl-CoA dehydratase (3-hydroxyhexadecanoyl-CoA) (ECOAH7), EC 4.2.1.17
   (S)-3-Hydroxyhexadecanoyl-CoA <=> H2O + trans-Hexadec-2-enoyl-CoA  (cytosol)
   Genes: ECSF_RS19670 or ECSF_RS11830
   MetaNetX MNXR1871

95. 3-hydroxyadipyl-CoA dehydrogenase (NADH) (HADPCOADH3), EC 1.1.1.35
   (3S)-3-Hydroxyadipyl-CoA + NAD+ => H+ + NADH + 3-Oxoadipyl-CoA  (cytosol)
   Genes: (ECSF_RS19670 or ECSF_RS11830) and unknown gene
   MetaNetX MNXR60328

96. beta-ketoacyl-ACP synthase (KAS14), EC 2.3.1.41
   Acetyl-ACP + H+ + Malonyl-[acyl-carrier protein] => acyl carrier protein + Acetoacetyl-ACP + CO2  (cytosol)
   Genes: (ECSF_RS05285 and ECSF_RS05265) or ECSF_RS11745
   MetaNetX MNXR83172

97. 3-oxoacyl-[acyl-carrier-protein] reductase (n-C4:0) (3OAR40), EC 1.1.1.100
   Acetoacetyl-ACP + H+ + NADPH <=> (3R)-3-Hydroxyacyl-[acyl-carrier protein] + NADP+  (cytosol)
   Genes: ECSF_RS03395 or ECSF_RS02675 or ECSF_RS21800 or ECSF_RS05275
   MetaNetX MNXR74285

98. 3-hydroxyacyl-[acyl-carrier-protein] dehydratase (n-C4:0) (3HAD40), EC 4.2.1.59
   (3R)-3-Hydroxyacyl-[acyl-carrier protein] => But-2-enoyl-[acyl-carrier protein] + H2O  (cytosol)
   MetaNetX MNXR71008

99. enoyl-[acyl-carrier-protein] reductase (NADH) (n-C4:0) (EAR40x), EC 1.3.1.9
   But-2-enoyl-[acyl-carrier protein] + H+ + NADH => Butyryl-ACP (n-C4:0ACP) + NAD+  (cytosol)
   Genes: ECSF_RS06760

100. 3-oxoacyl-[acyl-carrier-protein] synthase (n-C6:0) (3OAS60), EC 2.3.1.41
   Butyryl-ACP (n-C4:0ACP) + H+ + Malonyl-[acyl-carrier protein] => 3-Oxohexanoyl-[acyl-carrier protein] + acyl carrier protein + CO2  (cytosol)
   Genes: (ECSF_RS05285 and ECSF_RS05265) or ECSF_RS11745
   MetaNetX MNXR81385

101. 3-oxoacyl-[acyl-carrier-protein] reductase (n-C6:0) (3OAR60), EC 1.1.1.100
   3-Oxohexanoyl-[acyl-carrier protein] + H+ + NADPH <=> (R)-3-Hydroxyhexanoyl-[acyl-carrier protein] + NADP+  (cytosol)
   Genes: ECSF_RS05275 or ECSF_RS21800 or ECSF_RS02675 or ECSF_RS03395
   MetaNetX MNXR68190

102. 3-hydroxyacyl-[acyl-carrier-protein] dehydratase (n-C6:0) (3HAD60), EC 4.2.1.59
   (R)-3-Hydroxyhexanoyl-[acyl-carrier protein] => H2O + trans-Hex-2-enoyl-[acyl-carrier protein]  (cytosol)
   MetaNetX MNXR68177

103. enoyl-[acyl-carrier-protein] reductase (NADH) (n-C6:0) (EAR60x), EC 1.3.1.9
   H+ + NADH + trans-Hex-2-enoyl-[acyl-carrier protein] => Hexanoyl-ACP (n-C6:0ACP) + NAD+  (cytosol)
   Genes: ECSF_RS06760
   MetaNetX MNXR68780

104. 3-oxoacyl-[acyl-carrier-protein] synthase (n-C8:0) (3OAS80), EC 2.3.1.41
   H+ + Hexanoyl-ACP (n-C6:0ACP) + Malonyl-[acyl-carrier protein] => 3-Oxooctanoyl-[acyl-carrier protein] + acyl carrier protein + CO2  (cytosol)
   Genes: (ECSF_RS05265 and ECSF_RS05285) or ECSF_RS11745
   MetaNetX MNXR81386

105. 3-oxoacyl-[acyl-carrier-protein] reductase (n-C8:0) (3OAR80), EC 1.1.1.100
   3-Oxooctanoyl-[acyl-carrier protein] + H+ + NADPH <=> (R)-3-Hydroxyoctanoyl-[acyl-carrier protein] + NADP+  (cytosol)
   Genes: ECSF_RS02675 or ECSF_RS21800 or ECSF_RS05275 or ECSF_RS03395
   MetaNetX MNXR68191

106. 3-hydroxyacyl-[acyl-carrier-protein] dehydratase (n-C8:0) (3HAD80), EC 4.2.1.59
   (R)-3-Hydroxyoctanoyl-[acyl-carrier protein] => H2O + trans-Oct-2-enoyl-[acyl-carrier protein]  (cytosol)
   MetaNetX MNXR68178

107. enoyl-[acyl-carrier-protein] reductase (NADH) (n-C8:0) (EAR80x), EC 1.3.1.9
   H+ + NADH + trans-Oct-2-enoyl-[acyl-carrier protein] => NAD+ + Octanoyl-ACP (n-C8:0ACP)  (cytosol)
   Genes: ECSF_RS06760
   MetaNetX MNXR68782

108. 3-oxoacyl-[acyl-carrier-protein] synthase (n-C10:0) (3OAS100), EC 2.3.1.41
   H+ + Malonyl-[acyl-carrier protein] + Octanoyl-ACP (n-C8:0ACP) => 3-Oxodecanoyl-[acyl-carrier protein] + acyl carrier protein + CO2  (cytosol)
   Genes: (ECSF_RS05285 and ECSF_RS05265) or ECSF_RS11745
   MetaNetX MNXR81380

109. 3-oxoacyl-[acyl-carrier-protein] reductase (n-C10:0) (3OAR100), EC 1.1.1.100
   3-Oxodecanoyl-[acyl-carrier protein] + H+ + NADPH <=> (R)-3-Hydroxydecanoyl-[acyl-carrier protein] + NADP+  (cytosol)
   Genes: ECSF_RS02675 or ECSF_RS21800 or ECSF_RS05275 or ECSF_RS03395
   MetaNetX MNXR68183

110. 3-hydroxyacyl-[acyl-carrier-protein] dehydratase (n-C10:0) (3HAD100), EC 4.2.1.59
   (R)-3-Hydroxydecanoyl-[acyl-carrier protein] => H2O + trans-Dec-2-enoyl-[acyl-carrier protein]  (cytosol)
   MetaNetX MNXR68167

111. enoyl-[acyl-carrier-protein] reductase (NADH) (n-C10:0) (EAR100x), EC 1.3.1.9
   H+ + NADH + trans-Dec-2-enoyl-[acyl-carrier protein] => Decanoyl-ACP (n-C10:0ACP) + NAD+  (cytosol)
   Genes: ECSF_RS06760
   MetaNetX MNXR68768

112. 3-oxoacyl-[acyl-carrier-protein] synthase (n-C12:0) (3OAS120), EC 2.3.1.41
   Decanoyl-ACP (n-C10:0ACP) + H+ + Malonyl-[acyl-carrier protein] => 3-Oxododecanoyl-[acyl-carrier protein] + acyl carrier protein + CO2  (cytosol)
   Genes: (ECSF_RS05265 and ECSF_RS05285) or ECSF_RS11745
   MetaNetX MNXR81381

113. 3-oxoacyl-[acyl-carrier-protein] reductase (n-C12:0) (3OAR120), EC 1.1.1.100
   3-Oxododecanoyl-[acyl-carrier protein] + H+ + NADPH <=> (R)-3-Hydroxydodecanoyl-[acyl-carrier protein] + NADP+  (cytosol)
   Genes: ECSF_RS03395 or ECSF_RS02675 or ECSF_RS05275 or ECSF_RS21800
   MetaNetX MNXR68184

114. 3-hydroxyacyl-[acyl-carrier-protein] dehydratase (n-C12:0) (3HAD120), EC 4.2.1.59
   (R)-3-Hydroxydodecanoyl-[acyl-carrier protein] => H2O + trans-Dodec-2-enoyl-[acyl-carrier protein]  (cytosol)
   MetaNetX MNXR68168

115. enoyl-[acyl-carrier-protein] reductase (NADH) (n-C12:0) (EAR120x), EC 1.3.1.9
   H+ + NADH + trans-Dodec-2-enoyl-[acyl-carrier protein] => Dodecanoyl-ACP (n-C12:0ACP) + NAD+  (cytosol)
   Genes: ECSF_RS06760
   MetaNetX MNXR68770

116. 3-oxoacyl-[acyl-carrier-protein] synthase (n-C14:0) (3OAS140), EC 2.3.1.41
   Dodecanoyl-ACP (n-C12:0ACP) + H+ + Malonyl-[acyl-carrier protein] => 3-Oxotetradecanoyl-[acyl-carrier protein] + acyl carrier protein + CO2  (cytosol)
   Genes: (ECSF_RS05265 and ECSF_RS05285) or ECSF_RS11745
   MetaNetX MNXR81382

117. 3-oxoacyl-[acyl-carrier-protein] reductase (n-C14:0) (3OAR140), EC 1.1.1.100
   3-Oxotetradecanoyl-[acyl-carrier protein] + H+ + NADPH <=> (R)-3-Hydroxytetradecanoyl-[acyl-carrier protein] + NADP+  (cytosol)
   Genes: ECSF_RS02675 or ECSF_RS05275 or ECSF_RS21800 or ECSF_RS03395
   MetaNetX MNXR68185

118. 3-hydroxyacyl-[acyl-carrier-protein] dehydratase (n-C14:0) (3HAD140), EC 4.2.1.59
   (R)-3-Hydroxytetradecanoyl-[acyl-carrier protein] => H2O + trans-Tetradec-2-enoyl-[acyl-carrier protein]  (cytosol)
   MetaNetX MNXR68170

119. enoyl-[acyl-carrier-protein] reductase (NADH) (n-C14:0) (EAR140x), EC 1.3.1.9
   H+ + NADH + trans-Tetradec-2-enoyl-[acyl-carrier protein] => Myristoyl-ACP (n-C14:0ACP) + NAD+  (cytosol)
   Genes: ECSF_RS06760
   MetaNetX MNXR68773

120. 3-oxoacyl-[acyl-carrier-protein] synthase (n-C16:0) (3OAS160), EC 2.3.1.41
   H+ + Malonyl-[acyl-carrier protein] + Myristoyl-ACP (n-C14:0ACP) => 3-Oxohexadecanoyl-[acyl-carrier protein] + acyl carrier protein + CO2  (cytosol)
   Genes: (ECSF_RS05285 and ECSF_RS05265) or ECSF_RS11745
   MetaNetX MNXR81383

121. 3-oxoacyl-[acyl-carrier-protein] reductase (n-C16:0) (3OAR160), EC 1.1.1.100
   3-Oxohexadecanoyl-[acyl-carrier protein] + H+ + NADPH <=> R-3-hydroxypalmitoyl-[acyl-carrier protein] + NADP+  (cytosol)
   Genes: ECSF_RS21800 or ECSF_RS05275 or ECSF_RS02675 or ECSF_RS03395
   MetaNetX MNXR68186

122. 3-hydroxyacyl-[acyl-carrier-protein] dehydratase (n-C16:0) (3HAD160), EC 4.2.1.59
   R-3-hydroxypalmitoyl-[acyl-carrier protein] => H2O + trans-Hexadec-2-enoyl-[acyl-carrier protein]  (cytosol)
   MetaNetX MNXR68172

123. enoyl-[acyl-carrier-protein] reductase (NADH) (n-C16:0) (EAR160x), EC 1.3.1.9
   H+ + NADH + trans-Hexadec-2-enoyl-[acyl-carrier protein] => NAD+ + Palmitoyl-ACP (n-C16:0ACP)  (cytosol)
   Genes: ECSF_RS06760
   MetaNetX MNXR74372

124. 3-oxoacyl-[acyl-carrier-protein] synthase (n-C18:0) (3OAS180), EC 2.3.1.41
   H+ + Malonyl-[acyl-carrier protein] + Palmitoyl-ACP (n-C16:0ACP) => 3-Oxooctadecanoyl-[acyl-carrier protein] + acyl carrier protein + CO2  (cytosol)
   Genes: ECSF_RS05265 and ECSF_RS05285
   MetaNetX MNXR79893

125. 3-oxoacyl-[acyl-carrier-protein] reductase (n-C18:0) (3OAR180), EC 1.1.1.100
   3-Oxooctadecanoyl-[acyl-carrier protein] + H+ + NADPH <=> (R)-3-Hydroxyoctadecanoyl-[acyl-carrier protein] + NADP+  (cytosol)
   Genes: ECSF_RS03395 or ECSF_RS21800 or ECSF_RS05275 or ECSF_RS02675
   MetaNetX MNXR27735

126. 3-hydroxyacyl-[acyl-carrier-protein] dehydratase (n-C18:0) (3HAD180), EC 4.2.1.59
   (R)-3-Hydroxyoctadecanoyl-[acyl-carrier protein] => H2O + trans-octadec-2-enoyl-[acyl-carrier protein]  (cytosol)
   MetaNetX MNXR27736

127. enoyl-[acyl-carrier-protein] reductase (NADH) (n-C18:0) (EAR180x), EC 1.3.1.9
   H+ + NADH + trans-octadec-2-enoyl-[acyl-carrier protein] => NAD+ + Octadecanoyl-ACP (n-C18:0ACP)  (cytosol)
   Genes: ECSF_RS06760
   MetaNetX MNXR27738

Genes: ECSF_RS02675, ECSF_RS21800, ECSF_RS05275, ECSF_RS03395, ECSF_RS05285, ECSF_RS05265, ECSF_RS11745, ECSF_RS06760, ECSF_RS11830, ECSF_RS19670, ECSF_RS20835, ECSF_RS21790, ECSF_RS08810